Pathway: 2-Oxocarboxylic acid metabolism - Enterococcus faecalis ATCC 29212
KEGG pathway efq01210
Organism: Enterococcus faecalis ATCC 29212 (Prokaryotes > Bacteria > Bacilli > Enterococcus)
Projected from a reference pathway through KEGG orthologs, so not all of it need apply to this organism.
Class: Pathway map

2-Oxocarboxylic acids, also called 2-oxo acids and alpha-keto acids, are the most elementary set of metabolites that includes pyruvate (2-oxopropanoate), 2-oxobutanoate, oxaloacetate (2-oxosuccinate) and 2-oxoglutarate. This diagram illustrates the architecture of chain extension and modification reaction modules for 2-oxocarboxylic acids. The chain extension module RM001 is a tricarboxylic pathway where acetyl-CoA derived carbon is used to extend the chain length by one. The chain modification modules RM002 (including RM032) and RM033, together with a reductive amination step (RC00006 or RC00036), generate basic and branched-chain amino acids, respectively. The modification module RM030 is used in the biosynthesis of glucosinolates, a class of plant secondary metabolites, for conversion to oxime followed by addition of thio-glucose moiety. Furthermore, the chain extension from 2-oxoadipate to 2-oxosuberate is followed by coenzyme B biosynthesis in methonogenic archaea.

Pyruvate oxidation, pyruvate => acetyl-CoA (module M00307, complete in this genome):
1) Pyruvate + Thiamin diphosphate => 2-(alpha-Hydroxyethyl)thiamine diphosphate. Pyruvate + Thiamin diphosphate <=> 2-(alpha-Hydroxyethyl)thiamine diphosphate + CO2 (R00014, EC 1.2.4.1, 2.2.1.6). Catalysed by pyruvate dehydrogenase E1 component subunit alpha: pdhA (DR75_427); pyruvate dehydrogenase E1 component subunit beta: pdhB (DR75_428); acetolactate synthase I/II/III large subunit: alsS (DR75_277).
2) 2-(alpha-Hydroxyethyl)thiamine diphosphate + Enzyme N6-(lipoyl)lysine <=> [Dihydrolipoyllysine-residue acetyltransferase] S-acetyldihydrolipoyllysine + Thiamin diphosphate (R03270, EC 1.2.4.1). Catalysed by pyruvate dehydrogenase E1 component subunit alpha: pdhA; pyruvate dehydrogenase E1 component subunit beta: pdhB.
3) [Dihydrolipoyllysine-residue acetyltransferase] S-acetyldihydrolipoyllysine => Acetyl-CoA + Enzyme N6-(dihydrolipoyl)lysine. Acetyl-CoA + Enzyme N6-(dihydrolipoyl)lysine <=> CoA + [Dihydrolipoyllysine-residue acetyltransferase] S-acetyldihydrolipoyllysine (R02569, EC 2.3.1.12). Catalysed by pyruvate dehydrogenase E2 component (dihydrolipoyllysine-residue acetyltransferase): pdhC (DR75_429).
- Alternative to steps 1-3: Pyruvate => Acetyl-CoA. Pyruvate + CoA + NAD+ <=> Acetyl-CoA + CO2 + NADH + H+ (R00209, EC 1.2.1.104). Catalysed by pyruvate dehydrogenase E1 component subunit alpha: pdhA; pyruvate dehydrogenase E1 component subunit beta: pdhB; dihydrolipoyl dehydrogenase: lpdA (DR75_430), lpdA (DR75_660); pyruvate dehydrogenase E2 component (dihydrolipoyllysine-residue acetyltransferase): pdhC. Alternatively: 2 Reduced ferredoxin + Acetyl-CoA + CO2 + 2 H+ <=> 2 Oxidized ferredoxin + Pyruvate + CoA (R01196, EC 1.2.7.1). Catalysed by pyruvate-ferredoxin/flavodoxin oxidoreductase: nifJ (DR75_1267), nifJ (DR75_995). Alternatively: Pyruvate + CoA + Oxidized flavodoxin <=> Acetyl-CoA + CO2 + Reduced flavodoxin (R10866, EC 1.2.8.1). Catalysed by pyruvate-ferredoxin/flavodoxin oxidoreductase: nifJ.
4) Enzyme N6-(dihydrolipoyl)lysine => Enzyme N6-(lipoyl)lysine. Enzyme N6-(dihydrolipoyl)lysine + NAD+ <=> Enzyme N6-(lipoyl)lysine + NADH + H+ (R07618, EC 1.8.1.4). Catalysed by dihydrolipoyl dehydrogenase: lpdA.

Further reactions:
- Pyruvate => (S)-2-Acetolactate. (S)-2-Acetolactate + CO2 <=> 2 Pyruvate (R00226, EC 2.2.1.6). Catalysed by acetolactate synthase I/II/III large subunit: alsS.
- 3-Methyl-2-oxobutanoic acid <=> L-Valine. L-Valine + 2-Oxoglutarate <=> 3-Methyl-2-oxobutanoic acid + L-Glutamate (R01214, EC 2.6.1.42). Catalysed by branched-chain amino acid aminotransferase: ilvE (DR75_788).
- 2-Oxobutanoate => (S)-2-Aceto-2-hydroxybutanoate. Pyruvate + 2-Oxobutanoate <=> (S)-2-Aceto-2-hydroxybutanoate + CO2 (R08648, EC 2.2.1.6). Catalysed by acetolactate synthase I/II/III large subunit: alsS.
- (S)-3-Methyl-2-oxopentanoic acid <=> L-Isoleucine. L-Isoleucine + 2-Oxoglutarate <=> (S)-3-Methyl-2-oxopentanoic acid + L-Glutamate (R02199, EC 2.6.1.42). Catalysed by branched-chain amino acid aminotransferase: ilvE.
- L-Aspartate => 4-Phospho-L-aspartate. ATP + L-Aspartate <=> ADP + 4-Phospho-L-aspartate (R00480, EC 2.7.2.4). Catalysed by aspartate kinase: DR75_2360.
- 4-Phospho-L-aspartate => L-Aspartate 4-semialdehyde. L-Aspartate 4-semialdehyde + Orthophosphate + NADP+ <=> 4-Phospho-L-aspartate + NADPH + H+ (R02291, EC 1.2.1.11). Catalysed by aspartate-semialdehyde dehydrogenase: asd (DR75_248).
- 2-Oxoglutarate <=> L-Glutamate. L-Alanine + 2-Oxoglutarate <=> Pyruvate + L-Glutamate (R00258, EC 2.6.1.2). Catalysed by alanine-synthesizing transaminase: DR75_378.
- 2-Oxoglutarate => Succinyl-CoA. 2-Oxoglutarate + CoA + NAD+ <=> Succinyl-CoA + CO2 + NADH + H+ (R08549, EC 1.2.1.105). Catalysed by dihydrolipoyl dehydrogenase: lpdA.
- 2-Oxoadipate => Glutaryl-CoA. 2-Oxoadipate + CoA + NAD+ <=> Glutaryl-CoA + CO2 + NADH + H+ (R01933, EC 1.2.1.-). Catalysed by dihydrolipoyl dehydrogenase: lpdA.
- (S)-2-Acetolactate => (R)-Acetoin. (S)-2-Acetolactate <=> (R)-Acetoin + CO2 (R02948, EC 4.1.1.5). Catalysed by acetolactate decarboxylase: budA (DR75_278).
- 3-Methyl-2-oxobutanoic acid => 2-Methylpropanoyl-CoA. 3-Methyl-2-oxobutanoic acid + CoA + NAD+ <=> 2-Methylpropanoyl-CoA + CO2 + NADH + H+ (R01210, EC 1.2.1.25). Catalysed by 2-oxoisovalerate dehydrogenase E1 component subunit alpha: bfmBAA (DR75_659); 2-oxoisovalerate dehydrogenase E1 component subunit beta: bfmBAB (DR75_658); dihydrolipoyl dehydrogenase: lpdA; 2-oxoisovalerate dehydrogenase E2 component (dihydrolipoyl transacylase): DR75_657.
- 2-Oxobutanoate <=> (S)-2-Aminobutanoate. (S)-2-Aminobutanoate + 2-Oxoglutarate <=> 2-Oxobutanoate + L-Glutamate (R10991, EC 2.6.1.42). Catalysed by branched-chain amino acid aminotransferase: ilvE.
- (S)-3-Methyl-2-oxopentanoic acid => (S)-2-Methylbutanoyl-CoA. (S)-3-Methyl-2-oxopentanoic acid + CoA + NAD+ <=> (S)-2-Methylbutanoyl-CoA + CO2 + NADH + H+ (R03171, EC 1.2.1.25). Catalysed by 2-oxoisovalerate dehydrogenase E1 component subunit alpha: bfmBAA; 2-oxoisovalerate dehydrogenase E1 component subunit beta: bfmBAB; dihydrolipoyl dehydrogenase: lpdA; 2-oxoisovalerate dehydrogenase E2 component (dihydrolipoyl transacylase): DR75_657.
- 4-Methyl-2-oxopentanoate <=> L-Leucine. L-Leucine + 2-Oxoglutarate <=> 4-Methyl-2-oxopentanoate + L-Glutamate (R01090, EC 2.6.1.42). Catalysed by branched-chain amino acid aminotransferase: ilvE.
- 4-Methyl-2-oxopentanoate => 3-Methylbutanoyl-CoA. 4-Methyl-2-oxopentanoate + CoA + NAD+ <=> 3-Methylbutanoyl-CoA + CO2 + NADH + H+ (R01651, EC 1.2.1.25). Catalysed by 2-oxoisovalerate dehydrogenase E1 component subunit alpha: bfmBAA; 2-oxoisovalerate dehydrogenase E1 component subunit beta: bfmBAB; dihydrolipoyl dehydrogenase: lpdA; 2-oxoisovalerate dehydrogenase E2 component (dihydrolipoyl transacylase): DR75_657.
- Links 2-Oxo-5-methylthiopentanoic acid and Homomethionine. 2-Oxo-5-methylthiopentanoic acid + L-Amino acid <=> Homomethionine + 2-Oxo acid (R08622, EC 2.6.1.-). Catalysed by branched-chain amino acid aminotransferase: ilvE.
- Links 2-Oxo-6-methylthiohexanoic acid and Dihomomethionine. 2-Oxo-6-methylthiohexanoic acid + L-Amino acid <=> Dihomomethionine + 2-Oxo acid (R08626, EC 2.6.1.-). Catalysed by branched-chain amino acid aminotransferase: ilvE.

Modules complete in this genome:
- Pyruvate oxidation, pyruvate => acetyl-CoA (M00307)

Related pathways:
- Citrate cycle (TCA cycle); Arginine biosynthesis; Alanine, aspartate and glutamate metabolism; Glycine, serine and threonine metabolism; Cysteine and methionine metabolism; Valine, leucine and isoleucine biosynthesis; Lysine biosynthesis; Lysine degradation; Pyruvate metabolism; Propanoate metabolism; Methane metabolism
